Path2Models BMID000000142803: Glycerophospholipid metabolism
Organism: Candidatus Kinetoplastibacterium desouzaii TCC079E
10 reactions and 9 genes.
The model assigns no subsystems; reactions are grouped by the KEGG pathway of their KEGG reaction, so a group may be only a fragment of its pathway. Arrows are two-way because the pipeline did not curate directions.

1. CDP-diacylglycerol:L-serine 3-phosphatidyltransferase (MNXR58187_i), EC 2.7.8.8
   H(+) + CMP + 3-sn-phosphatidyl-L-serine ⇌ a CDP-diacylglycerol + L-serine  (intracellular)
   Genes: CDSE_0802
   KEGG R01800

2. CTP:phosphatidate cytidyltransferase (MNXR5890_i), EC 2.7.7.41
   H(+) + diphosphate(3-) + a CDP-diacylglycerol ⇌ H(+) + a 1,2-diacylglycerol-3-phosphate + CTP(3-)  (intracellular)
   Genes: CDSE_0575
   KEGG R01799

3. acyl-CoA:1-acyl-sn-glycerol-3-phosphate 2-O-acyltransferase (MNXR7806_i), EC 2.3.1.51
   a 1,2-diacylglycerol-3-phosphate + CoA ⇌ 1-acyl-sn-glycerol 3-phosphate + acyl-CoA  (intracellular)
   Genes: CDSE_0869
   KEGG R02241

4. acyl-CoA:sn-glycerol-3-phosphate 1-O-acyltransferase (MNXR6027_i), EC 2.3.1.15
   CoA + 1-acyl-sn-glycerol 3-phosphate ⇌ acyl-CoA + sn-glycerol 3-phosphate(2-)  (intracellular)
   Genes: CDSE_0506 or CDSE_0744
   KEGG R00851

5. sn-Glycerol-3-phosphate:NAD+ 2-oxidoreductase (MNXR2438_i), EC 1.1.1.261, 1.1.1.8, 1.1.1.94
   H(+) + NADH(2-) + glycerone phosphate ⇌ sn-glycerol 3-phosphate(2-) + NAD(+)  (intracellular)
   Genes: CDSE_0069
   KEGG R00842

6. sn-Glycerol-3-phosphate:NADP+ 2-oxidoreductase (MNXR2439_i), EC 1.1.1.261, 1.1.1.94
   H(+) + NADPH + glycerone phosphate ⇌ NADP(+) + sn-glycerol 3-phosphate(2-)  (intracellular)
   Genes: CDSE_0069
   KEGG R00844

7. Phosphatidylglycerophosphate phosphohydrolase (MNXR56093_i), EC 3.1.3.27
   H2O + 3-(3-sn-phosphatidyl)-sn-glycerol 1-phosphate ⇌ sn-glycerol 3-phosphate(2-) + phosphate  (intracellular)
   Genes: CDSE_0520
   KEGG R02029

8. CDP-diacylglycerol:sn-glycerol-3-phosphate 3-phosphatidyltransferase (MNXR1099_i), EC 2.7.8.5
   H(+) + CMP + 3-(3-sn-phosphatidyl)-sn-glycerol 1-phosphate ⇌ a CDP-diacylglycerol + sn-glycerol 3-phosphate(2-)  (intracellular)
   Genes: CDSE_0414
   KEGG R01801

9. L-1-phosphatidylethanolamine:L-serine phosphatidyltransferase (MNXR57369_i), EC 2.7.8.29
   ethanolamine + 3-sn-phosphatidyl-L-serine ⇌ sn-glycero-3-phosphoethanolamine zwitterion + L-serine  (intracellular)
   Genes: CDSE_0604
   KEGG R07376

10. Phsophatidyl-L-serine carboxy-lyase (MNXR56304_i), EC 4.1.1.65
   H(+) + 3-sn-phosphatidyl-L-serine ⇌ CO(2) + sn-glycero-3-phosphoethanolamine zwitterion  (intracellular)
   Genes: CDSE_0604
   KEGG R02055

Genes: CDSE_0802, CDSE_0869, CDSE_0506, CDSE_0744, CDSE_0069, CDSE_0520, CDSE_0575, CDSE_0604, CDSE_0414